Amino sugar and nucleotide sugar metabolism in Clostridium novyi NT
Subsystem of KBase model GCF_000014125.1, a genome-scale metabolic model of Clostridium novyi NT. It holds 11 reactions and 13 genes.
The model file names no subsystems; reactions are grouped by the subsystem or pathway that their identifiers have in BiGG, VMH, KEGG or MetaCyc, so a group may be only a fragment of its pathway.

1. N-Acetyl-D-glucosamine-6-phosphate amidohydrolase (rxn01484_c0), EC 3.5.1.25
   H2O + N-Acetyl-D-glucosamine 6-phosphate <-> Acetate + D-Glucosamine phosphate  (cytosol)
   Genes: nagA

2. D-glucosamine-6-phosphate aminohydrolase (ketol isomerizing) (rxn00552_c0), EC 3.5.99.6
   H2O + D-Glucosamine phosphate -> NH3 + D-fructose-6-phosphate  (cytosol)
   Genes: nagB

3. D-Glucosamine 1-phosphate 1,6-phosphomutase (rxn01485_c0), EC 5.4.2.10
   D-Glucosamine1-phosphate <-> D-Glucosamine phosphate  (cytosol)
   Genes: glmM

4. UDP-N-acetylmuramate:NADP+ oxidoreductase (rxn02285_c0), EC 1.1.1.158, 1.3.1.98
   NADP + UDP-MurNAc <-> NADPH + H+ + UDP-N-acetylglucosamine enolpyruvate  (cytosol)
   Genes: murB

5. Phosphoenolpyruvate:UDP-N-acetyl-D-glucosamine 1-carboxyvinyl-transferase (rxn00461_c0), EC 2.5.1.7
   UDP-N-acetylglucosamine + Phosphoenolpyruvate <-> Phosphate + UDP-N-acetylglucosamine enolpyruvate  (cytosol)
   Genes: murA and NT01CX_RS00415

6. Acetyl-CoA:D-glucosamine-1-phosphate N-acetyltransferase (rxn03638_c0), EC 2.3.1.157
   Acetyl-CoA + D-Glucosamine1-phosphate -> CoA + H+ + N-Acetyl-D-glucosamine1-phosphate  (cytosol)
   Genes: glmU

7. UTP:N-acetyl-alpha-D-glucosamine-1-phosphate uridylyltransferase (rxn00293_c0), EC 2.7.7.23
   UTP + N-Acetyl-D-glucosamine1-phosphate <-> PPi + UDP-N-acetylglucosamine  (cytosol)
   Genes: glmU

8. UDP-N-acetyl-D-glucosamine 2-epimerase (rxn00292_c0), EC 3.2.1.183, 5.1.3.14
   H2O + UDP-N-acetylglucosamine -> UDP + N-Acetyl-D-mannosamine  (cytosol)
   Genes: wecB and wecB

9. phosphoenolpyruvate:N-acetyl-D-mannosamine C-(1-carboxyvinyl)transferase (phosphate-hydrolysing, 2-carboxy-2-oxoethyl-forming) (rxn01316_c0), EC 2.5.1.56, 4.1.3.19
   H2O + Phosphoenolpyruvate + N-Acetyl-D-mannosamine -> Phosphate + Neu5Ac  (cytosol)
   Genes: neuB and pseI

10. UDP-N-acetyl-D-glucosamine 4-epimerase (rxn00295_c0), EC 5.1.3.2, 5.1.3.7
   UDP-N-acetylglucosamine <-> UDP-N-acetyl-D-galactosamine  (cytosol)
   Genes: NT01CX_RS05045 and galE and NT01CX_RS04535

11. UDP-N-acetyl-D-glucosamine 2-epimerase (rxn00297_c0), EC 5.1.3.14
   UDP-N-acetylglucosamine <-> UDP-N-acetyl-D-mannosamine  (cytosol)
   Genes: wecB and wecB

Genes: wecB, NT01CX_RS05045, galE, NT01CX_RS04535, nagA, neuB, pseI, nagB, murB, murA, NT01CX_RS00415, glmU, glmM